Path2Models BMID000000140354: Arginine and proline metabolism
Organism: Streptomyces cattleya (strain ATCC 35852 / DSM 46488 / JCM 4925 / NBRC 14057 / NRRL 8057)
53 reactions and 110 genes.
The model assigns no subsystems; reactions are grouped by the KEGG pathway of their KEGG reaction, so a group may be only a fragment of its pathway. Arrows are two-way because the pipeline did not curate directions.

1. L-Glutamate:ammonia ligase (ADP-forming), EC 6.3.1.2
   H(+) + L-glutamine zwitterion + ADP + phosphate <=> NH4(+) + ATP + L-glutamate  (intracellular)
   Genes: SCAT_1093 or SCAT_1319 or SCAT_1343 or SCAT_5195 or SCAT_p0656 or MetaCyc_GJCM_1086_MONOMER or MetaCyc_GJCM_1315_MONOMER or MetaCyc_GJCM_1339_MONOMER or MetaCyc_GJCM_5236_MONOMER

2. L-glutamate:NAD+ oxidoreductase (deaminating), EC 1.4.1.2, 1.4.1.3, 1.4.1.4
   H2O + NAD(+) + L-glutamate <=> H(+) + NADH(2-) + NH4(+) + 2-oxoglutarate  (intracellular)
   Genes: SCAT_2005 or SCAT_5814 or SCAT_1151 or SCAT_1152 or SCAT_4896 or MetaCyc_GJCM_2018_MONOMER

3. L-Glutamate:NADP+ oxidoreductase (deaminating), EC 1.4.1.13, 1.4.1.2, 1.4.1.3, 1.4.1.4
   H2O + NADP(+) + L-glutamate <=> H(+) + NH4(+) + 2-oxoglutarate + NADPH  (intracellular)
   Genes: SCAT_5814 or SCAT_1151 or SCAT_1152 or SCAT_2005 or SCAT_4896 or MetaCyc_GJCM_1145_MONOMER or MetaCyc_GJCM_1146_MONOMER or MetaCyc_GJCM_5862_MONOMER or MetaCyc_GJCM_5961_MONOMER or MetaCyc_GJCM_465_MONOMER

4. L-Ornithine:2-oxo-acid aminotransferase, EC 2.6.1.13
   L-ornithinium(1+) + 2-oxoglutarate <=> L-glutamic 5-semialdehyde zwitterion + L-glutamate  (intracellular)
   Genes: SCAT_3752 or SCAT_4948

5. L-Glutamate 5-semialdehyde:NAD+ oxidoreductase, EC 1.5.1.12
   H2O + L-glutamic 5-semialdehyde zwitterion + NAD(+) <=> 2 H(+) + NADH(2-) + L-glutamate  (intracellular)
   Genes: SCAT_4353

6. L-Glutamine amidohydrolase, EC 1.4.1.13, 1.4.7.1, 3.5.1.2, 3.5.1.38, 4.3.3.6, 6.3.5.4, 6.3.5.5
   H2O + L-glutamine zwitterion <=> NH4(+) + L-glutamate  (intracellular)
   Genes: SCAT_p0656 or SCAT_1093 or SCAT_1319 or SCAT_1343 or SCAT_5195 or MetaCyc_GJCM_6527_MONOMER or MetaCyc_GJCM_75_MONOMER or MetaCyc_GJCM_1145_MONOMER or MetaCyc_GJCM_1146_MONOMER or MetaCyc_GJCM_2673_MONOMER or MetaCyc_GJCM_4320_MONOMER

7. (S)-1-pyrroline-5-carboxylate:NAD+ oxidoreductase, EC 1.5.1.-, 1.5.1.12
   2 H2O + (S)-1-pyrroline-5-carboxylate + NAD(+) <=> H(+) + NADH(2-) + L-glutamate  (intracellular)
   Genes: SCAT_4353

8. (S)-1-pyrroline-5-carboxylate:NADP+ oxidoreductase, EC 1.5.1.12
   2 H2O + (S)-1-pyrroline-5-carboxylate + NADP(+) <=> H(+) + NADPH + L-glutamate  (intracellular)
   Genes: SCAT_4353 or MetaCyc_GJCM_4391_MONOMER

9. acetyl-CoA:L-glutamate N-acetyltransferase, EC 2.1.4.1, 2.3.1.1
   H(+) + CoA + N-acetyl-L-glutamate(2-) <=> acetyl-CoA(4-) + L-glutamate  (intracellular)
   Genes: SCAT_2622 or SCAT_5022 or SCAT_5246 or MetaCyc_GJCM_5287_MONOMER

10. N2-Acetyl-L-ornithine:L-glutamate N-acetyltransferase, EC 2.3.1.35
   L-ornithinium(1+) + N-acetyl-L-glutamate(2-) <=> N(2)-acetyl-L-ornithine zwitterion + L-glutamate  (intracellular)
   Genes: SCAT_5022 or SCAT_5246 or MetaCyc_GJCM_5062_MONOMER or MetaCyc_GJCM_5287_MONOMER

11. N2-Acetyl-L-ornithine amidohydrolase, EC 3.5.1.14, 3.5.1.16
   H2O + N(2)-acetyl-L-ornithine zwitterion <=> L-ornithinium(1+) + acetate  (intracellular)
   Genes: SCAT_5022 or SCAT_5246 or MetaCyc_GJCM_5741_MONOMER

12. Carbamoyl-phosphate:L-ornithine carbamoyltransferase, EC 2.1.3.3
   H(+) + L-citrulline zwitterion + phosphate <=> L-ornithinium(1+) + carbamoyl phosphate(2-)  (intracellular)
   Genes: SCAT_4667 or MetaCyc_GJCM_4705_MONOMER

13. L-ornithine carboxy-lyase (putrescine-forming), EC 4.1.1.17
   H(+) + L-ornithinium(1+) <=> putrescine + CO(2)  (intracellular)
   Genes: SCAT_p0585 or MetaCyc_GJCM_6456_MONOMER or MetaCyc_GJCM_2097_MONOMER

14. Urea amidohydrolase, EC 3.5.1.5
   2 H(+) + urea + H2O <=> CO(2) + 2 NH4(+)  (intracellular)
   Genes: SCAT_0338 or SCAT_0339 or SCAT_0340 or SCAT_4357 or SCAT_4358 or MetaCyc_GJCM_339_MONOMER or MetaCyc_GJCM_340_MONOMER or MetaCyc_GJCM_341_MONOMER or MetaCyc_GJCM_4395_MONOMER or MetaCyc_GJCM_4396_MONOMER

15. N-Carbamoylputrescine amidohydrolase, EC 3.5.1.53
   2 H(+) + N-carbamoylputrescinium(1+) + H2O <=> putrescine + CO(2) + NH4(+)  (intracellular)
   Genes: SCAT_4842 or MetaCyc_GJCM_4880_MONOMER

16. L-Arginine:oxygen 2-oxidoreductase (decarboxylating), EC 1.13.12.1
   dioxygen + L-argininium(1+) <=> CO(2) + H2O + 4-guanidiniumylbutanamide(1+)  (intracellular)

17. 4-Guanidinobutanamide amidohydrolase, EC 3.5.1.4
   H2O + 4-guanidiniumylbutanamide(1+) <=> 4-guanidinobutanoic acid zwitterion + NH4(+)  (intracellular)
   Genes: SCAT_0168 or SCAT_3582 or SCAT_5475 or SCAT_p0342 or SCAT_p0527 or MetaCyc_GJCM_6148_MONOMER or MetaCyc_GJCM_6398_MONOMER or MetaCyc_GJCM_168_MONOMER or MetaCyc_GJCM_2680_MONOMER or MetaCyc_GJCM_5031_MONOMER or MetaCyc_GJCM_5524_MONOMER

18. 4-Guanidinobutanoate amidinohydrolase, EC 3.5.3.7
   urea + 4-aminobutanoate <=> 4-guanidinobutanoic acid zwitterion + H2O  (intracellular)
   Genes: MetaCyc_GJCM_1856_MONOMER

19. Agmatine iminohydrolase, EC 3.5.3.12
   H2O + agmatinium(2+) <=> N-carbamoylputrescinium(1+) + NH4(+)  (intracellular)
   Genes: SCAT_4359 or MetaCyc_GJCM_4397_MONOMER

20. N-Acetylputrescine:oxygen oxidoreductase(deaminating)(flavin-containing), EC 1.4.3.4
   H(+) + NH4(+) + 4-acetamidobutanal + hydrogen peroxide <=> H(+) + N-acetylputrescinium + H2O + dioxygen  (intracellular)
   Genes: SCAT_p0886 or SCAT_p1120 or MetaCyc_GJCM_6756_MONOMER

21. L-Arginine,NADPH:oxygen oxidoreductase (nitric-oxide-forming), EC 1.14.13.165, 1.14.13.39
   4 H2O + 2 L-citrulline zwitterion + 2 nitric oxide + 3 NADP(+) <=> H(+) + 4 dioxygen + 3 NADPH + 2 L-argininium(1+)  (intracellular)
   Genes: SCAT_4665

22. 2-(Nomega-L-arginino)succinate arginine-lyase (fumarate-forming), EC 4.3.2.1
   L-argininium(1+) + fumarate(2-) <=> (N(omega)-L-arginino)succinate(1-)  (intracellular)
   Genes: SCAT_5256 or MetaCyc_GJCM_5297_MONOMER

23. L-Citrulline:L-aspartate ligase (AMP-forming), EC 6.3.4.5
   H(+) + diphosphate(3-) + AMP + (N(omega)-L-arginino)succinate(1-) <=> L-citrulline zwitterion + ATP + L-aspartate(1-)  (intracellular)
   Genes: SCAT_p0367 or MetaCyc_GJCM_6238_MONOMER

24. L-Arginine iminohydrolase, EC 3.5.3.15, 3.5.3.6
   H2O + L-argininium(1+) <=> NH4(+) + L-citrulline zwitterion  (intracellular)
   Genes: SCAT_4665 or MetaCyc_GJCM_4703_MONOMER

25. N-acetyl-L-citrulline amidohydrolase, EC 3.5.1.16, 3.5.1.-
   H2O + N-acetyl-L-citrullinate <=> L-citrulline zwitterion + acetate  (intracellular)
   Genes: MetaCyc_GJCM_5741_MONOMER

26. L-ornithine ammonia-lyase (cyclizing; L-proline-forming), EC 4.3.1.12
   L-ornithinium(1+) <=> L-proline + NH4(+)  (intracellular)
   Genes: SCAT_2692 or SCAT_2696 or MetaCyc_GJCM_2703_MONOMER or MetaCyc_GJCM_2707_MONOMER

27. Creatinine iminohydrolase, EC 3.5.4.1, 3.5.4.21
   H(+) + creatinine + H2O <=> NH4(+) + N-methylhydantoin  (intracellular)
   Genes: SCAT_3551

28. L-Proline:NAD+ 5-oxidoreductase, EC 1.5.1.2, 1.5.99.8
   H(+) + H(+) + NADH(2-) + (S)-1-pyrroline-5-carboxylate <=> L-proline + NAD(+)  (intracellular)
   Genes: SCAT_2600 or SCAT_4352

29. trans-4-Hydroxy-L-proline:NAD+ 5-oxidoreductase, EC 1.5.1.12, 1.5.1.2
   H(+) + H(+) + NADH(2-) + 1-pyrroline-3-hydroxy-5-carboxylate <=> NAD(+) + trans-4-hydroxy-L-proline zwitterion  (intracellular)
   Genes: SCAT_2600

30. trans-4-Hydroxy-L-proline:NADP+ 5-oxidoreductase, EC 1.5.1.12, 1.5.1.2
   H(+) + H(+) + NADPH + 1-pyrroline-3-hydroxy-5-carboxylate <=> NADP(+) + trans-4-hydroxy-L-proline zwitterion  (intracellular)
   Genes: SCAT_2600

31. trans-4-Hydroxy-L-proline:(acceptor) oxidoreductase, EC 1.5.-.-, 1.5.1.12, 1.5.99.8
   H(+) + FADH2 + 1-pyrroline-3-hydroxy-5-carboxylate <=> trans-4-hydroxy-L-proline zwitterion + FAD  (intracellular)
   Genes: SCAT_2600

32. N-acetyl-L-glutamate-5-semialdehyde:NADP+ 5-oxidoreductase (phosphrylating), EC 1.2.1.38
   H(+) + N-acetyl-L-gamma-glutamyl phosphate(3-) + NADPH <=> 2-acetamido-5-oxopentanoate + NADP(+) + phosphate  (intracellular)
   Genes: SCAT_5245 or MetaCyc_GJCM_5286_MONOMER

33. N2-Acetyl-L-ornithine:2-oxoglutarate aminotransferase, EC 2.6.1.11
   2-oxoglutarate + N(2)-acetyl-L-ornithine zwitterion <=> 2-acetamido-5-oxopentanoate + L-glutamate  (intracellular)
   Genes: MetaCyc_GJCM_5289_MONOMER

34. L-erythro-4-hydroxyglutamate:2-oxoglutarate aminotransferase, EC 2.6.1.1, 2.6.1.23
   2-oxoglutarate + 4-hydroxy-L-glutamate(1-) <=> L-glutamate + D-4-hydroxy-2-oxoglutarate  (intracellular)
   Genes: SCAT_4896

35. D-4-Hydroxy-2-oxoglutarate glyoxylate-lyase, EC 4.1.1.3, 4.1.2.14, 4.1.3.16
   pyruvate + glyoxylate <=> D-4-hydroxy-2-oxoglutarate  (intracellular)
   Genes: SCAT_1386 or SCAT_4791

36. D-Aspartate:2-oxoglutarate aminotransferase, EC 2.6.1.21
   4-hydroxy-L-glutamate(1-) + oxaloacetate <=> D-4-hydroxy-2-oxoglutarate + D-aspartate(1-)  (intracellular)
   Genes: SCAT_4896

37. ATP:L-glutamate 5-phosphotransferase, EC 2.7.2.11
   ATP + L-glutamate <=> L-gamma-glutamyl phosphate(2-) + ADP  (intracellular)
   Genes: SCAT_1631 or MetaCyc_GJCM_1635_MONOMER

38. L-glutamate-5-semialdehyde:NADP+ 5-oxidoreductase (phosphorylating), EC 1.2.1.41
   H(+) + L-gamma-glutamyl phosphate(2-) + NADPH <=> L-glutamic 5-semialdehyde zwitterion + NADP(+) + phosphate  (intracellular)
   Genes: SCAT_1629 or MetaCyc_GJCM_1633_MONOMER

39. R03314
   H(+) + H2O + (S)-1-pyrroline-5-carboxylate <=> L-glutamic 5-semialdehyde zwitterion  (intracellular)

40. L-Proline:NADP+ 5-oxidoreductase, EC 1.5.1.2
   2 H(+) + (S)-1-pyrroline-5-carboxylate + NADPH <=> L-proline + NADP(+)  (intracellular)
   Genes: SCAT_2600 or SCAT_4352 or MetaCyc_GJCM_2611_MONOMER

41. L-1-Pyrroline-3-hydroxy-5-carboxylate:NADP+ oxidoreductase, EC 1.5.1.12
   2 H2O + NADP(+) + 1-pyrroline-3-hydroxy-5-carboxylate <=> H(+) + 4-hydroxy-L-glutamate(1-) + NADPH  (intracellular)
   Genes: SCAT_4353

42. L-1-Pyrroline-3-hydroxy-5-carboxylate:NAD+ oxidoreductase, EC 1.5.1.-, 1.5.1.12
   2 H2O + NAD(+) + 1-pyrroline-3-hydroxy-5-carboxylate <=> H(+) + NADH(2-) + 4-hydroxy-L-glutamate(1-)  (intracellular)
   Genes: SCAT_4353 or MetaCyc_GJCM_4391_MONOMER

43. L-erythro-4-Hydroxyglutamate:NAD+ oxidoreductase, EC 1.5.1.12, 1.5.99.8
   H2O + L-4-hydroxyglutamate semialdehyde + NAD(+) <=> 2 H(+) + NADH(2-) + 4-hydroxy-L-glutamate(1-)  (intracellular)
   Genes: SCAT_4353 or SCAT_4352

44. 4-aminobutanal:NAD+ 1-oxidoreductase, EC 1.2.1.-, 1.2.1.19, 1.2.1.3
   H2O + 4-ammoniobutanal + NAD(+) <=> 2 H(+) + NADH(2-) + 4-aminobutanoate  (intracellular)
   Genes: MetaCyc_GJCM_4504_MONOMER

45. N4-Acetylaminobutanal:NAD+ oxidoreductase, EC 1.2.1.3
   2 H(+) + NADH(2-) + 4-acetamidobutanoate <=> 4-acetamidobutanal + H2O + NAD(+)  (intracellular)
   Genes: MetaCyc_GJCM_6513_MONOMER or MetaCyc_GJCM_7352_MONOMER or MetaCyc_GJCM_917_MONOMER or MetaCyc_GJCM_944_MONOMER or MetaCyc_GJCM_1414_MONOMER or MetaCyc_GJCM_2385_MONOMER or MetaCyc_GJCM_3836_MONOMER or MetaCyc_GJCM_3837_MONOMER or MetaCyc_GJCM_4509_MONOMER or MetaCyc_GJCM_4517_MONOMER or MetaCyc_GJCM_5459_MONOMER

46. N-succinyl-L-glutamate 5-semialdehyde:NAD+ oxidoreductase, EC 1.2.1.71
   2 H(+) + NADH(2-) + N-(3-carboxylatopropanoyl)-L-glutamate(3-) <=> N-succinyl-L-glutamic 5-semialdehyde(2-) + H2O + NAD(+)  (intracellular)
   Genes: MetaCyc_GJCM_6513_MONOMER or MetaCyc_GJCM_7352_MONOMER or MetaCyc_GJCM_917_MONOMER or MetaCyc_GJCM_944_MONOMER or MetaCyc_GJCM_1414_MONOMER or MetaCyc_GJCM_2385_MONOMER or MetaCyc_GJCM_3836_MONOMER or MetaCyc_GJCM_3837_MONOMER or MetaCyc_GJCM_4509_MONOMER or MetaCyc_GJCM_4517_MONOMER or MetaCyc_GJCM_5459_MONOMER

47. L-proline:(acceptor) oxidoreductase, EC 1.5.99.8
   H(+) + AH2 + (S)-1-pyrroline-5-carboxylate <=> L-proline + an oxidized electron acceptor  (intracellular)
   Genes: SCAT_4352 or SCAT_2600 or MetaCyc_GJCM_4390_MONOMER

48. R00135, EC 3.4.11.5
   H2O + a peptide <=> L-proline + a peptide  (intracellular)
   Genes: SCAT_5643

49. putrescine:2-oxoglutarate aminotransferase, EC 2.6.1.29, 2.6.1.82
   putrescine + 2-oxoglutarate <=> 4-ammoniobutanal + L-glutamate  (intracellular)
   Genes: SCAT_5590 or MetaCyc_GJCM_5639_MONOMER

50. putrescine:pyruvate aminotransferase, EC 2.6.1.-
   putrescine + pyruvate <=> L-alanine zwitterion + 4-ammoniobutanal  (intracellular)
   Genes: MetaCyc_GJCM_5639_MONOMER

51. L-Arginine amidinohydrolase, EC 3.5.3.1
   H2O + L-argininium(1+) <=> L-ornithinium(1+) + urea  (intracellular)

52. Agmatine amidinohydrolase, EC 3.5.3.11
   H2O + agmatinium(2+) <=> urea + putrescine  (intracellular)
   Genes: SCAT_1848

53. ATP:N-acetyl-L-glutamate 5-phosphotransferase, EC 2.7.2.8
   ATP + N-acetyl-L-glutamate(2-) <=> N-acetyl-L-gamma-glutamyl phosphate(3-) + ADP  (intracellular)
   Genes: SCAT_5247 or MetaCyc_GJCM_5288_MONOMER